One subsystem of AGORA2 Campylobacter coli 1909, a genome-scale metabolic model of Campylobacter coli 1909, version 2.01: 12 reactions and 11 genes.

1. acyl-carrier protein synthase, EC 2.7.8.7
   apoprotein + CoA -> acyl carrier protein + H+ + adenosine 3,5-bismonophosphate(4-)  (cytosol)
   Genes: CCO55_RS07950
   MetaNetX MNXR81542

2. ATP:Pantothenate 4-Phosphotransferase, EC 2.7.1.33
   ATP + pantetheine <-> ADP + H+ + Pantetheine 4-phosphate  (cytosol)
   Genes: 887295.3.1268_9.peg
   MetaNetX MNXR5843

3. Phosphopantetheine Adenylyltransferase (Ec 2.7.7.3)
   ATP + H+ + Pantetheine 4-phosphate -> Dephospho-CoA + Diphosphate  (cytosol)
   Genes: 887295.3.1001_15.peg
   MetaNetX MNXR4514

4. Dephospho Coenzyme A Kinase, EC 2.7.1.24
   ATP + Dephospho-CoA -> ADP + CoA + H+  (cytosol)
   Genes: 887295.3.1441_12.peg
   Rhea 18248; KEGG R00130; MetaNetX MNXR97762

5. 2 dehydropantoate formaldehyde lyase 3 methyl 2 oxobutanoate forming
   2-Dehydropantoate <-> 3-methyl-2-oxobutanoate + formaldehyde  (cytosol)
   Genes: CCO55_RS07395
   MetaNetX MNXR7147

6. 3-methyl-2-oxobutanoate hydroxymethyltransferase, EC 2.1.2.11
   3-methyl-2-oxobutanoate + H2O + 5,10-Methylenetetrahydrofolate -> 2-Dehydropantoate + 5,6,7,8-Tetrahydrofolate  (cytosol)
   Genes: 887295.3.1377.peg
   MetaNetX MNXR3626

7. 2 dehydropantoate 2 reductase, EC 1.1.1.169
   2-Dehydropantoate + H+ + NADPH <-> NADP+ + (R)-Pantoate  (cytosol)
   Genes: ilvC [WP_002776360.1] or CCO55_RS01635
   MetaNetX MNXR1788

8. pantothenate synthase, EC 6.3.2.1
   beta-alanine + ATP + (R)-Pantoate -> AMP + H+ + (R)-Pantothenate + Diphosphate  (cytosol)
   Genes: 887295.3.1376.peg
   MetaNetX MNXR4088

9. Pantothenate Kinase, EC 2.7.1.33
   ATP + (R)-Pantothenate -> D-4-Phosphopantothenate + ADP + H+  (cytosol)
   Genes: 887295.3.1268_9.peg
   Rhea 16376; KEGG R03018; MetaNetX MNXR103050

10. Phosphopantothenate-Cysteine Ligase, EC 6.3.2.-, 6.3.2.5
   D-4-Phosphopantothenate + ATP + L-cysteine -> N-((R)-4-Phosphopantothenoyl)-L-cysteine + AMP + H+ + Diphosphate  (cytosol)
   Genes: CCO55_RS03850
   Rhea 25159; KEGG R04230; MetaNetX MNXR103120

11. Phosphopantothenoylcysteine Decarboxylase, EC 4.1.1.36
   N-((R)-4-Phosphopantothenoyl)-L-cysteine + H+ -> CO2 + Pantetheine 4-phosphate  (cytosol)
   Genes: 887295.3.758.peg
   Rhea 16796; KEGG R03269; MetaNetX MNXR103098

12. (R)-4-Phosphopantothenate:L-Cysteine Ligase Ec:6.3.2.5
   D-4-Phosphopantothenate + CTP + L-cysteine -> N-((R)-4-Phosphopantothenoyl)-L-cysteine + CMP + H+ + Diphosphate  (cytosol)
   Genes: 887295.3.758.peg
   MetaNetX MNXR4400

Subsystem: CoA synthesis